Pathway: Lipoic acid metabolism - Listeria monocytogenes FSL R2-561
KEGG pathway lmg00785
Organism: Listeria monocytogenes FSL R2-561 (Prokaryotes > Bacteria > Bacilli > Listeria)
The steps and any description are KEGG's general ones. This genome's genes are matched to them by orthology.
Class: Metabolism > Metabolism of cofactors and vitamins

Pyruvate oxidation, pyruvate => acetyl-CoA (module M00307, complete in this genome):
1. Pyruvate + Thiamin diphosphate => 2-(alpha-Hydroxyethyl)thiamine diphosphate. Pyruvate + Thiamin diphosphate <=> 2-(alpha-Hydroxyethyl)thiamine diphosphate + CO2 (R00014, EC 1.2.4.1). Catalysed by pyruvate dehydrogenase E1 component subunit alpha: LMKG_01870; pyruvate dehydrogenase E1 component subunit beta: LMKG_01869.
2. 2-(alpha-Hydroxyethyl)thiamine diphosphate + Enzyme N6-(lipoyl)lysine <=> [Dihydrolipoyllysine-residue acetyltransferase] S-acetyldihydrolipoyllysine + Thiamin diphosphate (R03270, EC 1.2.4.1). Catalysed by pyruvate dehydrogenase E1 component subunit alpha: LMKG_01870; pyruvate dehydrogenase E1 component subunit beta: LMKG_01869.
3. [Dihydrolipoyllysine-residue acetyltransferase] S-acetyldihydrolipoyllysine => Acetyl-CoA + Enzyme N6-(dihydrolipoyl)lysine. Acetyl-CoA + Enzyme N6-(dihydrolipoyl)lysine <=> CoA + [Dihydrolipoyllysine-residue acetyltransferase] S-acetyldihydrolipoyllysine (R02569, EC 2.3.1.12). Catalysed by pyruvate dehydrogenase E2 component (dihydrolipoyllysine-residue acetyltransferase): LMKG_01868.
  Alternative to steps 1-3: Pyruvate => Acetyl-CoA. Pyruvate + CoA + NAD+ <=> Acetyl-CoA + CO2 + NADH + H+ (R00209, EC 1.2.1.104). Catalysed by pyruvate dehydrogenase E1 component subunit alpha: LMKG_01870; pyruvate dehydrogenase E1 component subunit beta: LMKG_01869; dihydrolipoyl dehydrogenase: LMKG_01867, LMKG_00847; pyruvate dehydrogenase E2 component (dihydrolipoyllysine-residue acetyltransferase): LMKG_01868. Alternatively: 2 Reduced ferredoxin + Acetyl-CoA + CO2 + 2 H+ <=> 2 Oxidized ferredoxin + Pyruvate + CoA (R01196, EC 1.2.7.1). Catalysed by pyruvate-ferredoxin/flavodoxin oxidoreductase: LMKG_02470. Alternatively: Pyruvate + CoA + Oxidized flavodoxin <=> Acetyl-CoA + CO2 + Reduced flavodoxin (R10866, EC 1.2.8.1). Catalysed by pyruvate-ferredoxin/flavodoxin oxidoreductase: LMKG_02470.
4. Enzyme N6-(dihydrolipoyl)lysine <=> Enzyme N6-(lipoyl)lysine. Enzyme N6-(dihydrolipoyl)lysine + NAD+ <=> Enzyme N6-(lipoyl)lysine + NADH + H+ (R07618, EC 1.8.1.4). Catalysed by dihydrolipoyl dehydrogenase: LMKG_01867, LMKG_00847.

Glycine cleavage system (module M00621, complete in this genome):
1. Glycine + Lipoylprotein <=> [Protein]-S8-aminomethyldihydrolipoyllysine + CO2 (R03425, EC 1.4.4.2). Catalysed by glycine cleavage system P protein (glycine dehydrogenase) subunit 1: LMKG_00869; glycine cleavage system P protein (glycine dehydrogenase) subunit 2: LMKG_00868.
2. [Protein]-S8-aminomethyldihydrolipoyllysine + Tetrahydrofolate <=> Dihydrolipoylprotein + 5,10-Methylenetetrahydrofolate + Ammonia (R04125, EC 2.1.2.10). Catalysed by glycine cleavage system T protein (aminomethyltransferase): LMKG_00870.
3. Dihydrolipoylprotein <=> Lipoylprotein. Dihydrolipoylprotein + NAD+ <=> Lipoylprotein + NADH + H+ (R03815, EC 1.8.1.4). Catalysed by dihydrolipoyl dehydrogenase: LMKG_01867, LMKG_00847.
4. From the substrate of step 2: Glycine + Tetrahydrofolate => Ammonia + 5,10-Methylenetetrahydrofolate. Glycine + Tetrahydrofolate + NAD+ <=> 5,10-Methylenetetrahydrofolate + Ammonia + CO2 + NADH + H+ (R01221, EC 1.4.1.27). Catalysed by glycine cleavage system P protein (glycine dehydrogenase) subunit 1: LMKG_00869; glycine cleavage system P protein (glycine dehydrogenase) subunit 2: LMKG_00868; dihydrolipoyl dehydrogenase: LMKG_01867, LMKG_00847; glycine cleavage system T protein (aminomethyltransferase): LMKG_00870; glycine cleavage system H protein: LMKG_02715.

Further reactions:
  Links Enzyme N6-(dihydrolipoyl)lysine + 2-Methylpropanoyl-CoA and [Dihydrolipoyllysine-residue (2-methylpropanoyl)transferase] S-(2-methylpropanoyl)dihydrolipoyllysine. 2-Methylpropanoyl-CoA + Enzyme N6-(dihydrolipoyl)lysine <=> CoA + [Dihydrolipoyllysine-residue (2-methylpropanoyl)transferase] S-(2-methylpropanoyl)dihydrolipoyllysine (R02662, EC 2.3.1.168). Catalysed by 2-oxoisovalerate dehydrogenase E2 component (dihydrolipoyl transacylase): LMKG_00844.
  Links Enzyme N6-(dihydrolipoyl)lysine + (S)-2-Methylbutanoyl-CoA and [Dihydrolipoyllysine-residue (2-methylpropanoyl)transferase] S-(2-methylbutanoyl)dihydrolipoyllysine. (S)-2-Methylbutanoyl-CoA + Enzyme N6-(dihydrolipoyl)lysine <=> CoA + [Dihydrolipoyllysine-residue (2-methylpropanoyl)transferase] S-(2-methylbutanoyl)dihydrolipoyllysine (R03174, EC 2.3.1.168). Catalysed by 2-oxoisovalerate dehydrogenase E2 component (dihydrolipoyl transacylase): LMKG_00844.
  Links Enzyme N6-(dihydrolipoyl)lysine + 3-Methylbutanoyl-CoA and [Dihydrolipoyllysine-residue (2-methylpropanoyl)transferase] S-(3-methylbutanoyl)dihydrolipoyllysine. 3-Methylbutanoyl-CoA + Enzyme N6-(dihydrolipoyl)lysine <=> CoA + [Dihydrolipoyllysine-residue (2-methylpropanoyl)transferase] S-(3-methylbutanoyl)dihydrolipoyllysine (R04097, EC 2.3.1.168). Catalysed by 2-oxoisovalerate dehydrogenase E2 component (dihydrolipoyl transacylase): LMKG_00844.
  Links Thiamin diphosphate + 3-Methyl-2-oxobutanoic acid and 2-Methyl-1-hydroxypropyl-ThPP. 3-Methyl-2-oxobutanoic acid + Thiamin diphosphate <=> 2-Methyl-1-hydroxypropyl-ThPP + CO2 (R07599, EC 1.2.4.4). Catalysed by 2-oxoisovalerate dehydrogenase E1 component subunit alpha: LMKG_00846; 2-oxoisovalerate dehydrogenase E1 component subunit beta: LMKG_00845.
  Links 2-Methyl-1-hydroxypropyl-ThPP + Enzyme N6-(lipoyl)lysine and Thiamin diphosphate + [Dihydrolipoyllysine-residue (2-methylpropanoyl)transferase] S-(2-methylpropanoyl)dihydrolipoyllysine. 2-Methyl-1-hydroxypropyl-ThPP + Enzyme N6-(lipoyl)lysine <=> [Dihydrolipoyllysine-residue (2-methylpropanoyl)transferase] S-(2-methylpropanoyl)dihydrolipoyllysine + Thiamin diphosphate (R07600, EC 1.2.4.4). Catalysed by 2-oxoisovalerate dehydrogenase E1 component subunit alpha: LMKG_00846; 2-oxoisovalerate dehydrogenase E1 component subunit beta: LMKG_00845.
  Links Thiamin diphosphate + 4-Methyl-2-oxopentanoate and 3-Methyl-1-hydroxybutyl-ThPP. 4-Methyl-2-oxopentanoate + Thiamin diphosphate <=> 3-Methyl-1-hydroxybutyl-ThPP + CO2 (R07601, EC 1.2.4.4). Catalysed by 2-oxoisovalerate dehydrogenase E1 component subunit alpha: LMKG_00846; 2-oxoisovalerate dehydrogenase E1 component subunit beta: LMKG_00845.
  Links 3-Methyl-1-hydroxybutyl-ThPP + Enzyme N6-(lipoyl)lysine and Thiamin diphosphate + [Dihydrolipoyllysine-residue (2-methylpropanoyl)transferase] S-(3-methylbutanoyl)dihydrolipoyllysine. 3-Methyl-1-hydroxybutyl-ThPP + Enzyme N6-(lipoyl)lysine <=> [Dihydrolipoyllysine-residue (2-methylpropanoyl)transferase] S-(3-methylbutanoyl)dihydrolipoyllysine + Thiamin diphosphate (R07602, EC 1.2.4.4). Catalysed by 2-oxoisovalerate dehydrogenase E1 component subunit alpha: LMKG_00846; 2-oxoisovalerate dehydrogenase E1 component subunit beta: LMKG_00845.
  Links Thiamin diphosphate + (S)-3-Methyl-2-oxopentanoic acid and 2-Methyl-1-hydroxybutyl-ThPP. (S)-3-Methyl-2-oxopentanoic acid + Thiamin diphosphate <=> 2-Methyl-1-hydroxybutyl-ThPP + CO2 (R07603, EC 1.2.4.4). Catalysed by 2-oxoisovalerate dehydrogenase E1 component subunit alpha: LMKG_00846; 2-oxoisovalerate dehydrogenase E1 component subunit beta: LMKG_00845.
  Links 2-Methyl-1-hydroxybutyl-ThPP + Enzyme N6-(lipoyl)lysine and Thiamin diphosphate + [Dihydrolipoyllysine-residue (2-methylpropanoyl)transferase] S-(2-methylbutanoyl)dihydrolipoyllysine. 2-Methyl-1-hydroxybutyl-ThPP + Enzyme N6-(lipoyl)lysine <=> [Dihydrolipoyllysine-residue (2-methylpropanoyl)transferase] S-(2-methylbutanoyl)dihydrolipoyllysine + Thiamin diphosphate (R07604, EC 1.2.4.4). Catalysed by 2-oxoisovalerate dehydrogenase E1 component subunit alpha: LMKG_00846; 2-oxoisovalerate dehydrogenase E1 component subunit beta: LMKG_00845.
  Lipoylprotein <=> Enzyme N6-(lipoyl)lysine. Lipoylprotein + Lipoyl-carrier protein E2 <=> Glycine cleavage system H + Enzyme N6-(lipoyl)lysine (R12426, EC 2.3.1.200). Catalysed by lipoyl amidotransferase: LMKG_02947.
  (R)-Lipoate => Lipoyl-AMP. ATP + (R)-Lipoate <=> Diphosphate + Lipoyl-AMP (R07770, EC 6.3.1.20). Catalysed by lipoate---protein ligase: LMKG_01113, LMKG_02361.
  Octanoic acid => [Lipoyl-carrier protein E2]-N6-octanoyl-L-lysine. ATP + Octanoic acid + Lipoyl-carrier protein E2 <=> [Lipoyl-carrier protein E2]-N6-octanoyl-L-lysine + AMP + Diphosphate (R12429, EC 6.3.1.20). Catalysed by lipoate---protein ligase: LMKG_01113, LMKG_02361.
  (R)-Lipoate => Lipoylprotein. ATP + (R)-Lipoate + Glycine cleavage system H <=> Lipoylprotein + AMP + Diphosphate (R12433, EC 6.3.1.20). Catalysed by lipoate---protein ligase: LMKG_01113, LMKG_02361.
  Dihydrolipoate => Dihydrolipoyl-AMP. ATP + Dihydrolipoate <=> Dihydrolipoyl-AMP + Diphosphate (R12434). Catalysed by lipoate---protein ligase: LMKG_01113, LMKG_02361.
  (R)-Lipoate => Enzyme N6-(lipoyl)lysine. ATP + (R)-Lipoate + Lipoyl-carrier protein E2 <=> Enzyme N6-(lipoyl)lysine + AMP + Diphosphate (R12449, EC 6.3.1.20). Catalysed by lipoate---protein ligase: LMKG_01113, LMKG_02361.

Modules complete in this genome:
  Glycine cleavage system (M00621)
  Pyruvate oxidation, pyruvate => acetyl-CoA (M00307)
